Reactions with no subsystem in Clostridioides difficile (part 1 of 2)
Subsystem of 1496.0 (lanl/friendlyNets), a genome-scale metabolic model of Clostridioides difficile. It holds 259 reactions and 224 genes.

- fa6 + ATP + CoA → AMP + fa6coa + PPi in the cytosol. FACOAL160(ISO) (EC 6.2.1.3), encoded by WP_262053551.1.
- → DNA replication in the cytosol. DNA replication, encoded by WP_262052700.1 or KNZ77_RS11755 [WP_004454691.1] or (WP_021387786.1 and WP_162835941.1 and (KNZ77_RS16085 [WP_003422086.1] or KNZ77_RS18480 [WP_003420524.1] or WP_262052317.1 or WP_262052585.1) and WP_262053306.1 and scpB [WP_003428258.1] and WP_003429304.1 and KNZ77_RS17600 [WP_003421415.1] and WP_262053711.1 and WP_003416543.1 and gyrA [WP_003429305.1] and WP_038810546.1 and dnaN [WP_003420481.1] and (WP_262052714.1 or WP_262052291.1) and KNZ77_RS17855 [WP_003435878.1] and (WP_262053915.1 or dnaX [WP_003421622.1])) or dnaG [WP_009896376.1].
- 0.00719528 Mn2+ + 0.0251172 Phosphatidylglycerol dioctadecanoyl + 0.00309563 Stearoyllipoteichoic acid (n=24), linked, glucose substituted + 0.0251172 phosphatidylethanolamine dioctadecanoyl + 0.00719528 Heme + 0.0251172 Stearoylcardiolipin (B. subtilis) + 0.00309563 Stearoyllipoteichoic acid (n=24), linked, N-acetyl-D-glucosamine + 0.00309563 tcam + 0.00719528 Ca2+ + 0.00719528 Zn2+ + 0.307716 L-Valine + 0.00719528 Cl- + 0.270429 L-Isoleucine + 0.0116907 dGTP + 0.00719528 S-Adenosyl-L-methionine + 0.409331 Glycine + 0.176189 L-Phenylalanine + RNA transcription + Protein biosynthesis + 0.00719528 Siroheme + 0.161028 L-Proline + 0.00719528 Calomide + 0.00719528 Tetrahydrofolate + 0.00719528 FAD + 0.0544956 L-Tryptophan + 0.0151845 TTP + 0.0424026 GTP + 0.00309563 glycerol teichoic acid (n=45), linked, unsubstituted + 0.11104 L-Tyrosine + 0.186842 L-Threonine + 0.00309563 Stearoyllipoteichoic acid (n=24), linked, unsubstituted + 0.267561 L-Alanine + 0.00719528 Sulfate + 0.0261242 CTP + 0.261005 L-Glutamine + 41.2914 ATP + 0.00719528 NADP + 0.056954 L-Cysteine + 0.00719528 Fe2+ + 0.00719528 BIOT + 0.193398 L-Arginine + 0.00719528 Putrescine + 0.34746 L-Leucine + 0.00719528 UDP-N-acetylglucosamine + 0.00719528 CoA + 0.00719528 ACP + 0.00719528 Spermidine + 0.148326 L-Aspartate + 0.00719528 TPP + 0.00309563 glycerol teichoic acid (n=45), linked, D-ala substituted + 0.00719528 Mg + 0.00309563 Bactoprenyl diphosphate + 0.00719528 NAD + DNA replication + 0.261005 L-Glutamate + 0.00309563 Peptidoglycan polymer (n subunits) + 0.0151845 dATP + 0.00719528 FMN + 0.00719528 K+ + 0.216753 L-Serine + 0.00719528 GSH + 0.00719528 Menaquinone 8 + 0.148326 L-Asparagine + 41.257 H+ + 0.00309563 Stearoyllipoteichoic acid (n=24), linked, D-alanine substituted + 0.0819482 L-Histidine + 0.113498 L-Methionine + 0.0116907 dCTP + 0.00719528 Riboflavin + 0.0282247 UTP + 0.00719528 5-Methyltetrahydrofolate + 0.00719528 fe3 + 0.323695 L-Lysine + 0.00719528 10-Formyltetrahydrofolate + 0.00309563 glycerol teichoic acid (n=45), linked, glucose substituted + 0.00719528 Ubiquinone-8 + 0.00719528 Co2+ + 0.00719528 Cu2+ + 0.00719528 Pyridoxal phosphate + 0.00719528 2-Demethylmenaquinone 8 → Biomass + 0.00719528 Cobinamide + 41.2498 Phosphate + 0.00719528 apo-ACP + 0.00719528 Dimethylbenzimidazole + 41.257 ADP + 0.0123825 Peptidoglycan polymer (n-1 subunits) + 45.354 H2O + 0.184897 PPi in the cytosol. biomass, no gene assigned.
- Prenol-45n teichoic acid-glucose substituted + Peptidoglycan polymer (n-1 subunits) ⇌ glycerol teichoic acid (n=45), linked, glucose substituted + H+ + Undecaprenylphosphate in the cytosol. Teichoic acid (glucose substituted) export (EC 3.6.3.40), encoded by WP_227865586.1.
- Prenol-45n teichoic acid + Peptidoglycan polymer (n-1 subunits) ⇌ glycerol teichoic acid (n=45), linked, unsubstituted + H+ + Undecaprenylphosphate in the cytosol. Teichoic acid (unsubstituted) export (EC 3.6.3.40), encoded by WP_227865586.1.
- Prenol-45n teichoic acid-alanine substituted + Peptidoglycan polymer (n-1 subunits) ⇌ glycerol teichoic acid (n=45), linked, D-ala substituted + H+ + Undecaprenylphosphate in the cytosol. Teichoic acid (D-alanine substituted) export (EC 3.6.3.40), encoded by WP_227865586.1.
- Undecaprenyl-diphospho-N-acetylmuramoyl--N-acetylglucosamine-L-ala-D-glu-meso-2-6-diaminopimeloyl-D-ala-D-ala + Peptidoglycan polymer (n-1 subunits) ⇌ Bactoprenyl diphosphate + Peptidoglycan polymer (n subunits) in the cytosol. Peptidoglycan subunit synthesis, encoded by WP_262052874.1.
- gly-asp-L + H2O ⇌ Glycine + L-Aspartate in the cytosol. aminopeptidase (EC 3.4.13.18), encoded by WP_262052547.1 or map [WP_003421130.1] or WP_003430749.1 or WP_038810026.1 or KNZ77_RS12865 [WP_003426912.1] or WP_262052702.1.
- Gly-Phe + H2O ⇌ L-Phenylalanine + Glycine in the cytosol. Gly-Phe aminopeptidase (EC 3.4.11.2), encoded by WP_262052547.1 or map [WP_003421130.1] or WP_003430749.1 or WP_038810026.1 or KNZ77_RS12865 [WP_003426912.1] or WP_262052702.1.
- L-alanylglycine + H2O ⇌ L-Alanine + Glycine in the cytosol. aminopeptidase (EC 3.4.13.18), encoded by WP_262052547.1 or map [WP_003421130.1] or WP_003430749.1 or WP_038810026.1 or KNZ77_RS12865 [WP_003426912.1] or WP_262052702.1.
- Gly-Tyr + H2O ⇌ L-Tyrosine + Glycine in the cytosol. Gly-Try aminopeptidase (EC 3.4.11.2), encoded by WP_262052547.1 or map [WP_003421130.1] or WP_003430749.1 or WP_038810026.1 or KNZ77_RS12865 [WP_003426912.1] or WP_262052702.1.
- Gly-Gln + H2O ⇌ Glycine + L-Glutamine in the cytosol. aminopeptidase (EC 3.4.13.18), encoded by WP_262052547.1 or map [WP_003421130.1] or WP_003430749.1 or WP_038810026.1 or KNZ77_RS12865 [WP_003426912.1] or WP_262052702.1.
- Gly-Cys + H2O ⇌ Glycine + L-Cysteine in the cytosol. Gly-Cys aminopeptidase (EC 3.4.11.2), encoded by WP_262052547.1 or map [WP_003421130.1] or WP_003430749.1 or WP_038810026.1 or KNZ77_RS12865 [WP_003426912.1] or WP_262052702.1.
- gly-glu-L + H2O ⇌ L-Glutamate + Glycine in the cytosol. methionyl aminopeptidase, encoded by WP_262052547.1 or map [WP_003421130.1] or WP_003430749.1 or WP_038810026.1 or KNZ77_RS12865 [WP_003426912.1] or WP_262052702.1.
- L-Glutamate + 10-Formyltetrahydrofolate + ATP → 10-Formyl-THF-L-glutamate + ADP + Phosphate + H+ in the cytosol. 10-Formyltetrahydrofolate:L-glutamate ligase (ADP-forming) (EC 6.3.2.12, 6.3.2.17), encoded by WP_021376498.1 and WP_021376498.1.
- ala-L-glu-L + H2O ⇌ L-Glutamate + L-Alanine in the cytosol. methionyl aminopeptidase, encoded by WP_262052547.1 or map [WP_003421130.1] or WP_003430749.1 or WP_038810026.1 or KNZ77_RS12865 [WP_003426912.1] or WP_262052702.1.
- L-Glutamate + H+ + L-3-Cyanoalanine → gamma-Glutamyl-3-aminopropiononitrile + H2O + CO2 in the cytosol. gamma-glutamyltranspeptidase family protein (EC 2.3.2.2), encoded by WP_262052615.1.
- ala-L-Thr-L + H2O ⇌ L-Threonine + L-Alanine in the cytosol. methionyl aminopeptidase, encoded by WP_262052547.1 or map [WP_003421130.1] or WP_003430749.1 or WP_038810026.1 or KNZ77_RS12865 [WP_003426912.1] or WP_262052702.1.
- Ala-Gln + H2O ⇌ L-Alanine + L-Glutamine in the cytosol. aminopeptidase (EC 3.4.13.18), encoded by WP_262052547.1 or map [WP_003421130.1] or WP_003430749.1 or WP_038810026.1 or KNZ77_RS12865 [WP_003426912.1] or WP_262052702.1.
- ala-L-asp-L + H2O ⇌ L-Alanine + L-Aspartate in the cytosol. aminopeptidase (EC 3.4.13.18), encoded by WP_262052547.1 or map [WP_003421130.1] or WP_003430749.1 or WP_038810026.1 or KNZ77_RS12865 [WP_003426912.1] or WP_262052702.1.
- Ala-His + H2O ⇌ L-Alanine + L-Histidine in the cytosol. aminopeptidase (EC 3.4.13.18), encoded by WP_262052547.1 or map [WP_003421130.1] or WP_003430749.1 or WP_038810026.1 or KNZ77_RS12865 [WP_003426912.1] or WP_262052702.1.
- met-L-ala-L + H2O + H+ ⇌ L-Alanine + L-Methionine in the cytosol. methionyl aminopeptidase, encoded by WP_262052547.1 or map [WP_003421130.1] or WP_003430749.1 or WP_038810026.1 or KNZ77_RS12865 [WP_003426912.1] or WP_262052702.1.
- Gly-Met + H2O ⇌ Glycine + L-Methionine in the cytosol. aminopeptidase (EC 3.4.13.18), encoded by WP_262052547.1 or map [WP_003421130.1] or WP_003430749.1 or WP_038810026.1 or KNZ77_RS12865 [WP_003426912.1] or WP_262052702.1.
- Gly-Leu + H2O ⇌ Glycine + L-Leucine in the cytosol. Gly-Leu aminopeptidase (EC 3.4.11.2), encoded by WP_262052547.1 or map [WP_003421130.1] or WP_003430749.1 or WP_038810026.1 or KNZ77_RS12865 [WP_003426912.1] or WP_262052702.1.
- gly-asn-L + H2O ⇌ Glycine + L-Asparagine in the cytosol. methionyl aminopeptidase, encoded by WP_262052547.1 or map [WP_003421130.1] or WP_003430749.1 or WP_038810026.1 or KNZ77_RS12865 [WP_003426912.1] or WP_262052702.1.
- Cystathionine + Succinate + H+ ⇌ L-Cysteine + O-Succinyl-L-homoserine in the cytosol. O-Succinyl-L-homoserine succinate-lyase (adding cysteine) (EC 2.5.1.48), encoded by WP_021363235.1.
- 1-Acyl-sn-glycero-3-phosphoethanolamine hexadec-9-enoyl + H2O ⇌ Glycerophosphoethanolamine + hexadecenoate + H+ in the cytosol. Lysophospholipase L1 (2-acylglycerophosphoethanolamine, n-C16:1) (periplasm) (EC 3.1.1.5), encoded by WP_262052559.1 or WP_262052966.1.
- 2-Acyl-sn-glycero-3-phosphoethanolamine dodecanoyl + H2O ⇌ H+ + Glycerophosphoethanolamine + ddca in the cytosol. Lysophospholipase L2 (2-acylglycerophosphoethanolamine, n-C12:0) (EC 3.1.1.5), encoded by WP_262052559.1 or WP_262052966.1.
- L-2-Lysophosphatidylethanolamine + H2O ⇌ H+ + Glycerophosphoethanolamine + octadecenoate in the cytosol. Lysophospholipase L1 (2-acylglycerophosphoethanolamine, n-C18:1) (periplasm) (EC 3.1.1.5), encoded by WP_262052559.1 or WP_262052966.1.
- 2-Acyl-sn-glycero-3-phosphoethanolamine (n-C16:0) + H2O ⇌ Palmitate + H+ + Glycerophosphoethanolamine in the cytosol. Lysophospholipase L2 (2-acylglycerophosphoethanolamine, n-C16:0) (EC 3.1.1.5), encoded by WP_262052559.1 or WP_262052966.1.
- 1-hexadecanoyl-sn-glycerol 3-phosphate + H2O ⇌ 2 H+ + Glycerol-3-phosphate + Palmitate in the cytosol. Lysophospholipase L1 (2-acylglycerophosphotidate, n-C16:0) (periplasm) (EC 3.1.1.5), encoded by WP_262052559.1 or WP_262052966.1.
- Glycerol-3-phosphate + CDP-1,2-diisopentadecanoylglycerol ⇌ Diisopentadecanoylphosphatidylglycerophosphate + CMP in the cytosol. isopentadecanoyl-CDPdiacylglycerol:sn-glycerol-3-phosphate 3-phosphatidyltransferase (EC 2.7.8.5), encoded by WP_021387802.1.
- 2-dodecanoyl-sn-glycerol 3-phosphate + H2O ⇌ ddca + 2 H+ + Glycerol-3-phosphate in the cytosol. Lysophospholipase L2 (2-acylglycerophosphotidate, n-C12:0) (EC 3.1.1.5), encoded by WP_262052559.1 or WP_262052966.1.
- 1-dodecanoyl-sn-glycerol 3-phosphate + H2O ⇌ H+ + Glycerol-3-phosphate + ddca in the cytosol. Lysophospholipase L1 (2-acylglycerophosphotidate, n-C12:0) (periplasm) (EC 3.1.1.5), encoded by WP_262052559.1 or WP_262052966.1.
- 2-octadec-11-enoyl-sn-glycerol 3-phosphate + H2O ⇌ octadecenoate + 2 H+ + Glycerol-3-phosphate in the cytosol. Lysophospholipase L2 (2-acylglycerophosphotidate, n-C18:1) (EC 3.1.1.5), encoded by WP_262052559.1 or WP_262052966.1.
- 1-octadec-11-enoyl-sn-glycerol 3-phosphate + H2O ⇌ 2 H+ + Glycerol-3-phosphate + octadecenoate in the cytosol. Lysophospholipase L1 (2-acylglycerophosphotidate, n-C18:1) (periplasm) (EC 3.1.1.5), encoded by WP_262052559.1 or WP_262052966.1.
- CDP-1,2-dianteisopentadecanoylglycerol + Glycerol-3-phosphate ⇌ Dianteisopentadecanoylphosphatidylglycerophosphate + CMP in the cytosol. anteisopentadecanoyl-CDPdiacylglycerol:sn-glycerol-3-phosphate 3-phosphatidyltransferase (EC 2.7.8.5), encoded by WP_021387802.1.
- CDP-1,2-dihexadecanoylglycerol + Glycerol-3-phosphate ⇌ Phosphatidylglycerophosphate dihexadecanoyl + CMP in the cytosol. Phosphatidylglycerol synthase (n-C16:0) (EC 2.7.8.5), encoded by WP_021387802.1.
- CDP-1,2-dioctadec-11-enoylglycerol + Glycerol-3-phosphate ⇌ Phosphatidylglycerophosphate dioctadec-11-enoyl + CMP in the cytosol. Phosphatidylglycerol synthase (n-C18:1) (EC 2.7.8.5), encoded by WP_021387802.1.
- 2-octadecanoyl-sn-glycerol 3-phosphate + H2O ⇌ ocdca + 2 H+ + Glycerol-3-phosphate in the cytosol. Lysophospholipase L2 (2-acylglycerophosphotidate, n-C18:0) (EC 3.1.1.5), encoded by WP_262052559.1 or WP_262052966.1.
- 1-octadecanoyl-sn-glycerol 3-phosphate + H2O ⇌ H+ + Glycerol-3-phosphate + ocdca in the cytosol. Lysophospholipase L1 (2-acylglycerophosphotidate, n-C18:0) (periplasm) (EC 3.1.1.5), encoded by WP_262052559.1 or WP_262052966.1.
- Glycerol-3-phosphate + CDP-1,2-diisohexadecanoylglycerol ⇌ Diisohexadecanoylphosphatidylglycerophosphate + CMP in the cytosol. isohexadecanoyl-CDPdiacylglycerol:sn-glycerol-3-phosphate 3-phosphatidyltransferase (EC 2.7.8.5), encoded by WP_021387802.1.
- 2-hexadec-9-enoyl-sn-glycerol 3-phosphate + H2O ⇌ 2 H+ + Glycerol-3-phosphate + hexadecenoate in the cytosol. Lysophospholipase L2 (2-acylglycerophosphotidate, n-C16:1) (EC 3.1.1.5), encoded by WP_262052559.1 or WP_262052966.1.
- Glycerol-3-phosphate + Dodecanoyl-ACP → ACP + 1-dodecanoyl-sn-glycerol 3-phosphate in the cytosol. glycerol-3-phosphate acyltransferase (C12:0) (EC 2.3.1.15), encoded by acpP [WP_003419132.1] or acpP [WP_003418905.1].
- ATP + ACP + hexadecenoate → Hexadecenoyl-ACP + PPi + AMP + 2 H+ in the cytosol. acyl-[acyl-carrier-protein] synthetase  (n-C16:1) (EC 6.2.1.20), encoded by acpP [WP_003419132.1] or acpP [WP_003418905.1].
- ATP + ddca + ACP → PPi + AMP + H+ + Dodecanoyl-ACP in the cytosol. laurate-[acyl-carrier-protein] ligase (EC 6.2.1.20), encoded by acpP [WP_003419132.1] or acpP [WP_003418905.1].
- ATP + ACP + tetradecenoate → PPi + AMP + 2 H+ + Tetradecenoyl-ACP in the cytosol. acyl-[acyl-carrier-protein] synthetase  (n-C14:1) (EC 6.2.1.20), encoded by acpP [WP_003419132.1] or acpP [WP_003418905.1].
- Tetradecenoyl-ACP + 2 H+ + Glycerol-3-phosphate → ACP + 1-tetradec-7-enoyl-sn-glycerol 3-phosphate in the cytosol. glycerol-3-phosphate acyltransferase (C14:1) (EC 2.3.1.15), encoded by acpP [WP_003419132.1] or acpP [WP_003418905.1].
- 1-tetradec-7-enoyl-sn-glycerol 3-phosphate + H2O → tetradecenoate + 2 H+ + Glycerol-3-phosphate in the cytosol. Lysophospholipase L1 (2-acylglycerophosphotidate, n-C14:1) (periplasm) (EC 3.1.1.5), encoded by WP_262052559.1 or WP_262052966.1.
- Glycerol-3-phosphate + CDP-1,2-dioctadecanoylglycerol ⇌ Phosphatidylglycerophosphate dioctadecanoyl + CMP in the cytosol. Phosphatidylglycerol synthase (n-C18:0) (EC 2.7.8.5), encoded by WP_021387802.1.
- H2O + Phosphatidylglycerophosphate dioctadecanoyl → Phosphate + H+ + Phosphatidylglycerol dioctadecanoyl in the cytosol. phosphatidylglycerol phosphate phosphatase (n-C18:0) (EC 3.1.3.27), no gene assigned.
- 2 Phosphatidylglycerol dioctadecanoyl → Glycerol + Stearoylcardiolipin (B. subtilis) in the cytosol. stearoyl-cardiolipin synthase, no gene assigned.
- 2-hexadecanoyl-sn-glycerol 3-phosphate + H2O ⇌ 2 H+ + Glycerol-3-phosphate + Palmitate in the cytosol. Lysophospholipase L2 (2-acylglycerophosphotidate, n-C16:0) (EC 3.1.1.5), encoded by WP_262052559.1 or WP_262052966.1.
- Glycerol-3-phosphate + CDP-1,2-ditetradec-7-enoylglycerol ⇌ Phosphatidylglycerophosphate ditetradec-7-enoyl + CMP in the cytosol. Phosphatidylglycerol synthase (n-C14:1) (EC 2.7.8.5), encoded by WP_021387802.1.
- 2-tetradecanoyl-sn-glycerol 3-phosphate + H2O ⇌ 2 H+ + Glycerol-3-phosphate + Myristic acid in the cytosol. Lysophospholipase L2 (2-acylglycerophosphotidate, n-C14:0) (EC 3.1.1.5), encoded by WP_262052559.1 or WP_262052966.1.
- Glycerophosphoserine + H2O ⇌ L-Serine + H+ + Glycerol-3-phosphate in the cytosol. Glycerophosphodiester phosphodiesterase (Glycerophosphoserine) (EC 3.1.4.46), encoded by WP_262052526.1 or WP_262052665.1.
- L-Serine + CDP-1,2-dioctadecanoylglycerol → CMP + 2 H+ + phosphatidylserine dioctadecanoyl in the cytosol. Phosphatidylserine syntase (n-C18:0) (EC 2.7.8.8), no gene assigned.
- phosphatidylserine dioctadecanoyl + 2 H+ → CO2 + phosphatidylethanolamine dioctadecanoyl in the cytosol. Phosphatidylserine decarboxylase (n-C18:0) (EC 4.1.1.65), no gene assigned.
- Glycerol-3-phosphate + CDP-1,2-dianteisoheptadecanoylglycerol ⇌ Dianteisoheptadecanoylphosphatidylglycerophosphate + CMP in the cytosol. anteisoheptadecanoyl-CDPdiacylglycerol:sn-glycerol-3-phosphate 3-phosphatidyltransferase (EC 2.7.8.5), encoded by WP_021387802.1.
- CDP-1,2-ditetradecanoylglycerol + Glycerol-3-phosphate ⇌ Phosphatidylglycerophosphate ditetradecanoyl + CMP in the cytosol. Phosphatidylglycerol synthase (n-C14:0) (EC 2.7.8.5), encoded by WP_021387802.1.
- CDP-1,2-diisoheptadecanoylglycerol + Glycerol-3-phosphate ⇌ Diisoheptadecanoylphosphatidylglycerophosphate + CMP in the cytosol. isoheptadecanoyl-CDPdiacylglycerol:sn-glycerol-3-phosphate 3-phosphatidyltransferase (EC 2.7.8.5), encoded by WP_021387802.1.
- Palmitoyl-ACP + 2 H+ + Glycerol-3-phosphate → ACP + 1-hexadecanoyl-sn-glycerol 3-phosphate in the cytosol. glycerol-3-phosphate acyltransferase (C16:0) (EC 2.3.1.15), encoded by acpP [WP_003419132.1] or acpP [WP_003418905.1].
- 1-hexadec-9-enoyl-sn-glycerol 3-phosphate + H2O ⇌ 2 H+ + Glycerol-3-phosphate + hexadecenoate in the cytosol. Lysophospholipase L1 (2-acylglycerophosphotidate, n-C16:1) (periplasm) (EC 3.1.1.5), encoded by WP_262052559.1 or WP_262052966.1.
- Glycerol-3-phosphate + CDP-1,2-diisotetradecanoylglycerol ⇌ Diisotetradecanoylphosphatidylglycerophosphate + CMP in the cytosol. isotetradecanoyl-CDPdiacylglycerol:sn-glycerol-3-phosphate 3-phosphatidyltransferase (EC 2.7.8.5), encoded by WP_021387802.1.
- H2O + 1-tetradecanoyl-sn-glycerol 3-phosphate ⇌ H+ + Glycerol-3-phosphate + Myristic acid in the cytosol. Lysophospholipase L1 (2-acylglycerophosphotidate, n-C14:0) (periplasm) (EC 3.1.1.5), encoded by WP_262052559.1 or WP_262052966.1.
- Glycerol-3-phosphate + CDP-1,2-didodecanoylglycerol ⇌ Phosphatidylglycerophosphate didodecanoyl + CMP in the cytosol. Phosphatidylglycerol synthase (n-C12:0) (EC 2.7.8.5), encoded by WP_021387802.1.
- Glycerol-3-phosphate + CDP-1,2-dihexadec-9-enoylglycerol ⇌ Phosphatidylglycerophosphate dihexadec-9-enoyl + CMP in the cytosol. Phosphatidylglycerol synthase (n-C16:1) (EC 2.7.8.5), encoded by WP_021387802.1.
- 2-Acyl-sn-glycero-3-phosphoethanolamine tetradecanoyl + H2O ⇌ Myristic acid + H+ + Glycerophosphoethanolamine in the cytosol. Lysophospholipase L2 (2-acylglycerophosphoethanolamine, n-C14:0) (EC 3.1.1.5), encoded by WP_262052559.1 or WP_262052966.1.
- 2-Acyl-sn-glycero-3-phosphoethanolamine octadec-11-enoyl + H2O ⇌ H+ + Glycerophosphoethanolamine + octadecenoate in the cytosol. Lysophospholipase L2 (2-acylglycerophosphoethanolamine, n-C18:1) (EC 3.1.1.5), encoded by WP_262052559.1 or WP_262052966.1.
- 2-Acyl-sn-glycero-3-phosphoethanolamine (n-C18:0) + H2O ⇌ H+ + Glycerophosphoethanolamine + ocdca in the cytosol. Lysophospholipase L2 (2-acylglycerophosphoethanolamine, n-C18:0) (EC 3.1.1.5), encoded by WP_262052559.1 or WP_262052966.1.
- 1-Acyl-sn-glycero-3-phosphoethanolamine tetradecanoyl + H2O ⇌ H+ + Glycerophosphoethanolamine + Myristic acid in the cytosol. Lysophospholipase L1 (2-acylglycerophosphoethanolamine, n-C14:0) (periplasm) (EC 3.1.1.5), encoded by WP_262052559.1 or WP_262052966.1.
- 1-Acyl-sn-glycero-3-phosphoethanolamine dodecanoyl + H2O ⇌ H+ + Glycerophosphoethanolamine + ddca in the cytosol. Lysophospholipase L1 (2-acylglycerophosphoethanolamine, n-C12:0) (periplasm) (EC 3.1.1.5), encoded by WP_262052559.1 or WP_262052966.1.
- 1-Acyl-sn-glycero-3-phosphoethanolamine hexadecanoyl + H2O ⇌ H+ + Palmitate + Glycerophosphoethanolamine in the cytosol. Lysophospholipase L1 (2-acylglycerophosphoethanolamine, n-C16:0) (periplasm) (EC 3.1.1.5), encoded by WP_262052559.1 or WP_262052966.1.
- 1-Acyl-sn-glycero-3-phosphoglycerol hexadecanoyl + H2O ⇌ H+ + Palmitate + Glycerophosphoglycerol in the cytosol. Lysophospholipase L1 (2-acylglycerophosphoglycerol, n-C16:0) (periplasm) (EC 3.1.1.5), encoded by WP_262052559.1 or WP_262052966.1.
- 2-Acyl-sn-glycero-3-phosphoglycerol hexadecanoyl + H2O ⇌ H+ + Palmitate + Glycerophosphoglycerol in the cytosol. Lysophospholipase L2 (2-acylglycerophosphoglycerol, n-C16:0) (EC 3.1.1.5), encoded by WP_262052559.1 or WP_262052966.1.
- Glycerophosphoglycerol + H2O → Glycerol + H+ + Glycerol-3-phosphate in the cytosol. Glycerophosphodiester phosphodiesterase (Glycerophosphoglycerol) (EC 3.1.4.46), encoded by WP_262052526.1 or WP_262052665.1.
- 1-Acyl-sn-glycero-3-phosphoglycerol hexadec-9-enoyl + H2O ⇌ H+ + Glycerophosphoglycerol + hexadecenoate in the cytosol. Lysophospholipase L1 (2-acylglycerophosphoglycerol, n-C16:1) (periplasm) (EC 3.1.1.5), encoded by WP_262052559.1 or WP_262052966.1.
- 2-Acyl-sn-glycero-3-phosphoglycerol dodecanoyl + H2O ⇌ H+ + ddca + Glycerophosphoglycerol in the cytosol. Lysophospholipase L2 (2-acylglycerophosphoglycerol, n-C12:0) (EC 3.1.1.5), encoded by WP_262052559.1 or WP_262052966.1.
- 1-Acyl-sn-glycero-3-phosphoglycerol dodecanoyl + H2O ⇌ H+ + ddca + Glycerophosphoglycerol in the cytosol. Lysophospholipase L1 (2-acylglycerophosphoglycerol, n-C12:0) (periplasm) (EC 3.1.1.5), encoded by WP_262052559.1 or WP_262052966.1.
- 1-Acyl-sn-glycero-3-phosphoglycerol octadecanoyl + H2O ⇌ H+ + ocdca + Glycerophosphoglycerol in the cytosol. Lysophospholipase L1 (2-acylglycerophosphoglycerol, n-C18:0) (periplasm) (EC 3.1.1.5), encoded by WP_262052559.1 or WP_262052966.1.
- 2-Acyl-sn-glycero-3-phosphoglycerol octadecanoyl + H2O ⇌ H+ + ocdca + Glycerophosphoglycerol in the cytosol. Lysophospholipase L2 (2-acylglycerophosphoglycerol, n-C18:0) (EC 3.1.1.5), encoded by WP_262052559.1 or WP_262052966.1.
- 1-Acyl-sn-glycero-3-phosphoglycerol tetradec-7-enoyl + H2O ⇌ H+ + Glycerophosphoglycerol + tetradecenoate in the cytosol. Lysophospholipase L1 (2-acylglycerophosphoglycerol, n-C14:1) (periplasm) (EC 3.1.1.5), encoded by WP_262052559.1 or WP_262052966.1.
- 2-Acyl-sn-glycero-3-phosphoglycerol tetradecanoyl + H2O ⇌ H+ + Glycerophosphoglycerol + Myristic acid in the cytosol. Lysophospholipase L2 (2-acylglycerophosphoglycerol, n-C14:0) (EC 3.1.1.5), encoded by WP_262052559.1 or WP_262052966.1.
- 2-Acyl-sn-glycero-3-phosphoglycerol octadec-11-enoyl + H2O ⇌ H+ + Glycerophosphoglycerol + octadecenoate in the cytosol. Lysophospholipase L2 (2-acylglycerophosphoglycerol, n-C18:1) (EC 3.1.1.5), encoded by WP_262052559.1 or WP_262052966.1.
- 1-Acyl-sn-glycero-3-phosphoglycerol tetradecanoyl + H2O ⇌ H+ + Glycerophosphoglycerol + Myristic acid in the cytosol. Lysophospholipase L1 (2-acylglycerophosphoglycerol, n-C14:0) (periplasm) (EC 3.1.1.5), encoded by WP_262052559.1 or WP_262052966.1.
- 1-Acyl-sn-glycero-3-phosphoglycerol octadec-11-enoyl + H2O ⇌ H+ + Glycerophosphoglycerol + octadecenoate in the cytosol. Lysophospholipase L1 (2-acylglycerophosphoglycerol, n-C18:1) (periplasm) (EC 3.1.1.5), encoded by WP_262052559.1 or WP_262052966.1.
- 2-Acyl-sn-glycero-3-phosphoglycerol hexadec-9-enoyl + H2O ⇌ H+ + Glycerophosphoglycerol + hexadecenoate in the cytosol. Lysophospholipase L2 (2-acylglycerophosphoglycerol, n-C16:1) (EC 3.1.1.5), encoded by WP_262052559.1 or WP_262052966.1.
- ATP + CoA + hexadecenoate → Hexadecenoyl-CoA + PPi + AMP in the cytosol. fatty-acid--CoA ligase (hexadecenoate), peroxisomal, encoded by WP_262053551.1.
- 2-Acyl-sn-glycero-3-phosphoethanolamine hexadec-9-enoyl + H2O ⇌ H+ + Glycerophosphoethanolamine + hexadecenoate in the cytosol. Lysophospholipase L2 (2-acylglycerophosphoethanolamine, n-C16:1) (EC 3.1.1.5), encoded by WP_262052559.1 or WP_262052966.1.
- 1-Acyl-sn-glycero-3-phosphoethanolamine tetradec-7-enoyl + H2O ⇌ H+ + Glycerophosphoethanolamine + tetradecenoate in the cytosol. Lysophospholipase L1 (2-acylglycerophosphoethanolamine, n-C14:1) (periplasm) (EC 3.1.1.5), encoded by WP_262052559.1 or WP_262052966.1.
- ATP + CoA + octadecenoate → Octadecenoyl-CoA + PPi + AMP in the cytosol. fatty-acid--CoA ligase (octadecenoate), encoded by WP_262053551.1.
- 1,2-Dianteisopentadecanoyl-sn-glycerol + UDP-glucose ⇌ UDP + Monoglucosyl-1,2 dianteisopentadecanoylglycerol in the cytosol. anteisopentadecanoyl-UDP-glucosyltransferase (monoglucosyl), encoded by WP_038812157.1.
- UDP-glucose + Monoglucosyl-1,2 dianteisopentadecanoylglycerol ⇌ Diglucosyl-1,2 dianteisopentadecanoylglycerol + UDP in the cytosol. anteisopentadecanoyl-UDP-glucosyltransferase (diglucosyl), encoded by WP_038812157.1.
- 24 CDPglycerol + Diglucosyl-1,2 dianteisopentadecanoylglycerol ⇌ 24 CMP + 24 H+ + Anteisopentadecanoyllipoteichoic acid (n=24), linked, unsubstituted in the cytosol. anteisopentadecanoyl-lipoteichoic acid synthesis (n=24), linked, unsubstituted (EC 2.7.8.12), encoded by WP_262053132.1.
- Anteisopentadecanoyllipoteichoic acid (n=24), linked, unsubstituted + 24 ATP + 24 D-Alanine → Anteisopentadecanoyllipoteichoic acid (n=24), linked, D-alanine substituted + 24 PPi + 24 AMP + 47 H+ in the cytosol. anteisopentadecanoyl-lipoteichoic acid synthesis (n=24), unlinked, D-alanine substituted, encoded by WP_262053576.1.
- Myristoyl-ACP + 1-tetradecanoyl-sn-glycerol 3-phosphate + H+ → ACP + 1,2-ditetradecanoyl-sn-glycerol 3-phosphate in the cytosol. 1-tetradecanoyl-sn-glycerol 3-phosphate O-acyltransferase (n-C14:0) (EC 2.3.1.51), encoded by WP_003430195.1 or WP_262052460.1.
- CTP + 1,2-ditetradecanoyl-sn-glycerol 3-phosphate → PPi + H+ + CDP-1,2-ditetradecanoylglycerol in the cytosol. CDP-diacylglycerol synthetase (n-C14:0) (EC 2.7.7.41), encoded by WP_003430600.1.
- 12-methyl-3-hydroxy-tetra-decanoyl-ACP ⇌ 12-methyl-trans-tetra-dec-2-enoyl-ACP + H2O in the cytosol. 12-methyl-3-hydroxy-tetra-decanoyl-ACP hydro-lyase (EC 4.2.1.0), encoded by WP_003420731.1.
- 1,2-Diacyl-sn-glycerol ditetradec-7-enoyl + ATP → 1,2-ditetradec-7-enoyl-sn-glycerol 3-phosphate + ADP in the cytosol. diacylglycerol kinase (n-C14:1) (EC 2.7.1.107), encoded by KNZ77_RS11990 [WP_003416641.1].
- CTP + 1,2-ditetradec-7-enoyl-sn-glycerol 3-phosphate → CDP-1,2-ditetradec-7-enoylglycerol + PPi + H+ in the cytosol. CDP-diacylglycerol synthetase (n-C14:1) (EC 2.7.7.41), encoded by WP_003430600.1.
- 1,2-Dianteisoheptadecanoyl-sn-glycerol + ATP ⇌ 1,2-dianteisoheptadecanoyl-sn-glycerol 3-phosphate + ADP in the cytosol. anteisoheptadecanoyl-Diacylglycerol kinase (EC 2.7.1.107), encoded by KNZ77_RS11990 [WP_003416641.1].
- CTP + 1,2-dianteisoheptadecanoyl-sn-glycerol 3-phosphate → CDP-1,2-dianteisoheptadecanoylglycerol + PPi + H+ in the cytosol. anteisoheptadecanoyl-phosphatidate cytidylyltransferase (EC 2.7.7.41), encoded by WP_003430600.1.
- 7-methyl-3-hydroxy-octanoyl-ACP ⇌ 7-methyl-trans-oct-2-enoyl-ACP + H2O in the cytosol. 7-methyl-3-hydroxy-octanoyl-ACP hydro-lyase (EC 4.2.1.0), encoded by WP_003420731.1.
- UDP-glucose + 1,2-Dianteisoheptadecanoyl-sn-glycerol ⇌ Monoglucosyl-1,2 dianteisoheptadecanoylglycerol + UDP in the cytosol. anteisoheptadecanoyl-UDP-glucosyltransferase (monoglucosyl), encoded by WP_038812157.1.
- UDP-glucose + Monoglucosyl-1,2 dianteisoheptadecanoylglycerol ⇌ Diglucosyl-1,2 dianteisoheptadecanoylglycerol + UDP in the cytosol. anteisoheptadecanoyl-UDP-glucosyltransferase (diglucosyl), encoded by WP_038812157.1.
- 24 CDPglycerol + Diglucosyl-1,2 dianteisoheptadecanoylglycerol ⇌ Anteisoheptadecanoyllipoteichoic acid (n=24), linked, unsubstituted + 24 CMP + 24 H+ in the cytosol. anteisoheptadecanoyl-lipoteichoic acid synthesis (n=24), linked, unsubstituted (EC 2.7.8.12), encoded by WP_262053132.1.
- 24 ATP + 24 D-Alanine + Anteisoheptadecanoyllipoteichoic acid (n=24), linked, unsubstituted → Anteisoheptadecanoyllipoteichoic acid (n=24), linked, D-alanine substituted + 24 PPi + 24 AMP + 48 H+ in the cytosol. anteisoheptadecanoyl-lipoteichoic acid synthesis (n=24), unlinked, D-alanine substituted, encoded by WP_262053576.1.
- TTP + NAD → dTDP + NADP + H+ in the cytosol. NAD kinase (dTTP) (EC 2.7.1.23), encoded by KNZ77_RS05210 [WP_003418878.1].
- gly-pro-L + H2O → L-Proline + Glycine in the cytosol. methionyl aminopeptidase, encoded by WP_262052547.1 or map [WP_003421130.1] or WP_003430749.1 or WP_038810026.1 or KNZ77_RS12865 [WP_003426912.1] or WP_262052702.1.
- fa4 + ATP + CoA → fa4coa + PPi + AMP in the cytosol. FACOAL150(anteiso) (EC 6.2.1.3), encoded by WP_262053551.1.
- L-Lactate + Ubiquinone-8 → Ubiquinol-8 + Pyruvate in the cytosol. lactate oxidation (EC 1.1.2.3), encoded by WP_038810200.1.
- UTP + Pyruvate → UDP + Phosphoenolpyruvate + H+ in the cytosol. UTP:pyruvate 2-O-phosphotransferase (EC 2.7.1.40), encoded by WP_003429133.1.
- Reducedferredoxin + CO2 + Acetyl-CoA + H+ ⇌ Oxidizedferredoxin + CoA + Pyruvate in the cytosol. pyruvate ferredoxin oxidoreductase (EC 1.2.7.1), encoded by WP_231302371.1.
- Pyruvate + CTP → Phosphoenolpyruvate + H+ + CDP in the cytosol. CTP:pyruvate 2-O-phosphotransferase (EC 2.7.1.40), encoded by WP_003429133.1.
- Pyruvate + 2-Hydroxyethyl-ThPP → TPP + ALCTT in the cytosol. 2-Acetolactate pyruvate-lyase (carboxylating) (EC 2.2.1.6), no gene assigned.
- 2-Oxobutyrate + 2-Hydroxyethyl-ThPP ⇌ TPP + 2-Aceto-2-hydroxybutanoate in the cytosol. (S)-2-Aceto-2-hydroxybutanoate pyruvate-lyase (carboxylating) (EC 2.2.1.6), encoded by WP_262052597.1.
- H2O + ATP + CO2 + Pyruvate → ADP + Phosphate + Oxaloacetate + 2 H+ in the cytosol. pyruvate carboxylase, no gene assigned.
- 3 H2O + H2S + 3 Oxidizedferredoxin ⇌ 6 H+ + Sulfite + 3 Reducedferredoxin in the cytosol. sulphite reductase (EC 1.8.7.1), encoded by WP_133143029.1.
- Indolepyruvate + CoA + Oxidizedferredoxin ⇌ S-2-(Indol-3-yl)acetyl-CoA + CO2 + Reducedferredoxin in the cytosol. 3-(indol-3-yl)pyruvate:ferredoxin oxidoreductase (decarboxylating,CoA-indole-acetylating) (EC 1.2.7.8), encoded by KNZ77_RS11680 [WP_003430806.1] or WP_262053813.1.
- 1,2-Diisopentadecanoyl-sn-glycerol + ATP ⇌ 1,2-diisopentadecanoyl-sn-glycerol 3-phosphate + ADP in the cytosol. isopentadecanoyl-Diacylglycerol kinase (EC 2.7.1.107), encoded by KNZ77_RS11990 [WP_003416641.1].
- CTP + 1,2-diisopentadecanoyl-sn-glycerol 3-phosphate → PPi + H+ + CDP-1,2-diisopentadecanoylglycerol in the cytosol. isopentadecanoyl-phosphatidate cytidylyltransferase (EC 2.7.7.41), encoded by WP_003430600.1.
- 1,2-Diacyl-sn-glycerol dioctadec-11-enoyl + ATP ⇌ 1,2-dioctadec-11-enoyl-sn-glycerol 3-phosphate + ADP in the cytosol. diacylglycerol kinase (n-C18:1) (EC 2.7.1.107), encoded by KNZ77_RS11990 [WP_003416641.1].
- CTP + 1,2-dioctadec-11-enoyl-sn-glycerol 3-phosphate → PPi + H+ + CDP-1,2-dioctadec-11-enoylglycerol in the cytosol. CDP-diacylglycerol synthetase (n-C18:1) (EC 2.7.7.41), encoded by WP_003430600.1.
- 1,2-Diacyl-sn-glycerol dihexadecanoyl + ATP → 1,2-dihexadecanoyl-sn-glycerol 3-phosphate + ADP in the cytosol. diacylglycerol kinase (n-C16:0) (EC 2.7.1.107), encoded by KNZ77_RS11990 [WP_003416641.1].
- CTP + 1,2-dihexadecanoyl-sn-glycerol 3-phosphate → PPi + H+ + CDP-1,2-dihexadecanoylglycerol in the cytosol. CDP-diacylglycerol synthetase (n-C16:0) (EC 2.7.7.41), encoded by WP_003430600.1.
- H+ + dATP + GMP ⇌ GDP + dADP in the cytosol. guanylate kinase (GMP:dATP), encoded by WP_003431170.1.
- 6-methyl-3-hydroxy-octanoyl-ACP ⇌ 6-methyl-trans-oct-2-enoyl-ACP + H2O in the cytosol. 6-methyl-3-hydroxy-octanoyl-ACP hydro-lyase (EC 4.2.1.0), encoded by WP_003420731.1.
- → RNA transcription in the cytosol. RNA transcription, encoded by (WP_262053191.1 or WP_003421184.1) and rnpA [WP_003429302.1] and rnc [WP_003428341.1] and (KNZ77_RS07330 [WP_009889336.1] or rpoD [WP_003429425.1]) and KNZ77_RS00810 [WP_003427733.1] and (WP_262053191.1 or WP_003421184.1) and nusA [WP_003428238.1].